One subsystem of AGORA2 Escherichia coli 7 1982, a genome-scale metabolic model of Escherichia coli 7 1982, version 2.01: 1141 reactions (part 4 of 6).

reaction | equation | compartment | EC | gene rule | PMID
glycine betaine diffusion extracellular to periplasm | glycine betaine [extracellular space] ⇌ glycine betaine [periplasm] | several | - | - | -
Glycine betaine transport via ABC system, periplasmatic | ATP [cytosol] + glycine betaine [periplasm] + Water [cytosol] → ADP [cytosol] + glycine betaine [cytosol] + proton [cytosol] + hydrogenphosphate [cytosol] | several | - | - | -
Glycine betaine transport via proton symport, reversible, periplasmatic | glycine betaine [periplasm] + proton [periplasm] ⇌ glycine betaine [cytosol] + proton [cytosol] | several | - | - | -
Glycerol 3-phosphate diffusion extracellular to periplasm | Glycerol 3-phosphate [extracellular space] ⇌ Glycerol 3-phosphate [periplasm] | several | - | - | -
sn-Glycerol 3-phosphate transport via ABC system, periplasmatic | ATP [cytosol] + Glycerol 3-phosphate [periplasm] + Water [cytosol] → ADP [cytosol] + Glycerol 3-phosphate [cytosol] + proton [cytosol] + hydrogenphosphate [cytosol] | several | 3.6.3.20 | - | -
glycerol-3-phosphate transport in via proton symport irreversible, periplasmatic | Glycerol 3-phosphate [periplasm] + proton [periplasm] → Glycerol 3-phosphate [cytosol] + proton [cytosol] | several | - | - | -
Gly-Cys diffusion extracellular to periplasm | Gly-Cys [extracellular space] ⇌ Gly-Cys [periplasm] | several | - | - | -
Gly-Cys ABC transporter, periplasmatic | ATP [cytosol] + Gly-Cys [periplasm] + Water [cytosol] → ADP [cytosol] + Gly-Cys [cytosol] + proton [cytosol] + hydrogenphosphate [cytosol] | several | - | - | -
Glycerol diffusion extracellular to periplasm | Glycerol [extracellular space] ⇌ Glycerol [periplasm] | several | - | - | -
Glycerol Transport via Channel, periplasmatic | Glycerol [cytosol] ⇌ Glycerol [periplasm] | several | - | - | -
Glycyl-L-glutamine diffusion extracellular to periplasm | Glycyl-L-glutamine [extracellular space] ⇌ Glycyl-L-glutamine [periplasm] | several | - | - | -
Glycyl-L-glutamine transport via ABC system, periplasmatic | ATP [cytosol] + Glycyl-L-glutamine [periplasm] + Water [cytosol] → ADP [cytosol] + Glycyl-L-glutamine [cytosol] + proton [cytosol] + hydrogenphosphate [cytosol] | several | - | - | -
Glycyl-L-glutamate diffusion extracellular to periplasm | Glycyl-L-glutamate [extracellular space] ⇌ Glycyl-L-glutamate [periplasm] | several | - | - | -
Glycyl-L-glutamate transport via ABC system, periplasmatic | ATP [cytosol] + Glycyl-L-glutamate [periplasm] + Water [cytosol] → ADP [cytosol] + Glycyl-L-glutamate [cytosol] + proton [cytosol] + hydrogenphosphate [cytosol] | several | - | - | -
Glycylleucine diffusion extracellular to periplasm | Glycylleucine [extracellular space] ⇌ Glycylleucine [periplasm] | several | - | - | -
Transport of Glycylleucine by the Apical Pept1 Amino Acid Transporters, periplasmatic | Glycylleucine [periplasm] + proton [periplasm] → Glycylleucine [cytosol] + proton [cytosol] | several | - | - | -
Glycyl-L-methionine diffusion extracellular to periplasm | Glycyl-L-methionine [extracellular space] ⇌ Glycyl-L-methionine [periplasm] | several | - | - | -
Glycyl-L-methionine transport via ABC system, periplasmatic | ATP [cytosol] + Glycyl-L-methionine [periplasm] + Water [cytosol] → ADP [cytosol] + Glycyl-L-methionine [cytosol] + proton [cytosol] + hydrogenphosphate [cytosol] | several | - | - | -
Glycylphenylalanine diffusion extracellular to periplasm | Glycylphenylalanine [extracellular space] ⇌ Glycylphenylalanine [periplasm] | several | - | - | -
Glycyl-L-phenylalanine transport via ABC system, periplasmatic | ATP [cytosol] + Glycylphenylalanine [periplasm] + Water [cytosol] → ADP [cytosol] + Glycylphenylalanine [cytosol] + proton [cytosol] + hydrogenphosphate [cytosol] | several | - | - | -
Glycylproline diffusion extracellular to periplasm | Glycylproline [extracellular space] ⇌ Glycylproline [periplasm] | several | - | - | -
Glycyl-L-proline transport via ABC system, periplasmatic | ATP [cytosol] + Glycylproline [periplasm] + Water [cytosol] → ADP [cytosol] + Glycylproline [cytosol] + proton [cytosol] + hydrogenphosphate [cytosol] | several | - | - | -
Glycyl-L-tyrosine diffusion extracellular to periplasm | Glycyl-L-tyrosine [extracellular space] ⇌ Glycyl-L-tyrosine [periplasm] | several | - | - | -
Glycyl-L-tyrosine transport via ABC system, periplasmatic | ATP [cytosol] + Glycyl-L-tyrosine [periplasm] + Water [cytosol] → ADP [cytosol] + Glycyl-L-tyrosine [cytosol] + proton [cytosol] + hydrogenphosphate [cytosol] | several | - | - | -
Glycine diffusion extracellular to periplasm | Glycine [extracellular space] ⇌ Glycine [periplasm] | several | - | - | -
Glycine Reversible Transport via Proton Symport, periplasmatic | Glycine [periplasm] + proton [periplasm] ⇌ Glycine [cytosol] + proton [cytosol] | several | - | - | -
Gemfibrozil 1-O-Beta-Glucuronide diffusion extracellular to periplasm | Gemfibrozil 1-O-Beta-Glucuronide [extracellular space] ⇌ Gemfibrozil 1-O-Beta-Glucuronide [periplasm] | several | - | - | -
Glucuronate transport in via proton symport Gemfibrozil 1-O-Beta-Glucuronide, periplasmatic | Gemfibrozil 1-O-Beta-Glucuronide [periplasm] + proton [periplasm] → Gemfibrozil 1-O-Beta-Glucuronide [cytosol] + proton [cytosol] | several | - | - | -
M3 Glucuronide diffusion extracellular to periplasm | M3 Glucuronide [extracellular space] ⇌ M3 Glucuronide [periplasm] | several | - | - | -
Glucuronate transport in via proton symport M3 Glucuronide, periplasmatic | M3 Glucuronide [periplasm] + proton [periplasm] → M3 Glucuronide [cytosol] + proton [cytosol] | several | - | - | -
beta-glucuronidase reaction product export Gemfibrozil M3 (Benzoic Acid Metabolite), periplasmatic | Gemfibrozil M3 (Benzoic Acid Metabolite) [cytosol] → Gemfibrozil M3 (Benzoic Acid Metabolite) [periplasm] | several | - | - | -
Gemfibrozil M3 (Benzoic Acid Metabolite) diffusion extracellular to periplasm | Gemfibrozil M3 (Benzoic Acid Metabolite) [extracellular space] ⇌ Gemfibrozil M3 (Benzoic Acid Metabolite) [periplasm] | several | - | - | -
M2 Glucuronide diffusion extracellular to periplasm | M2 Glucuronide [extracellular space] ⇌ M2 Glucuronide [periplasm] | several | - | - | -
Glucuronate transport in via proton symport M2 Glucuronide, periplasmatic | M2 Glucuronide [periplasm] + proton [periplasm] → M2 Glucuronide [cytosol] + proton [cytosol] | several | - | - | -
beta-glucuronidase reaction product export Gemfibrozil M2 (Benzyl Alcohol Metabolite), periplasmatic | Gemfibrozil M2 (Benzyl Alcohol Metabolite) [cytosol] → Gemfibrozil M2 (Benzyl Alcohol Metabolite) [periplasm] | several | - | - | -
Gemfibrozil M2 (Benzyl Alcohol Metabolite) diffusion extracellular to periplasm | Gemfibrozil M2 (Benzyl Alcohol Metabolite) [extracellular space] ⇌ Gemfibrozil M2 (Benzyl Alcohol Metabolite) [periplasm] | several | - | - | -
M1 Glucuronide diffusion extracellular to periplasm | M1 Glucuronide [extracellular space] ⇌ M1 Glucuronide [periplasm] | several | - | - | -
Glucuronate transport in via proton symport M1 Glucuronide, periplasmatic | M1 Glucuronide [periplasm] + proton [periplasm] → M1 Glucuronide [cytosol] + proton [cytosol] | several | - | - | -
beta-glucuronidase reaction product export Gemfibrozil M1 (4-Ring Hydroxylated Metabolite), periplasmatic | Gemfibrozil M1 (4-Ring Hydroxylated Metabolite) [cytosol] → Gemfibrozil M1 (4-Ring Hydroxylated Metabolite) [periplasm] | several | - | - | -
Gemfibrozil M1 (4-Ring Hydroxylated Metabolite) diffusion extracellular to periplasm | Gemfibrozil M1 (4-Ring Hydroxylated Metabolite) [extracellular space] ⇌ Gemfibrozil M1 (4-Ring Hydroxylated Metabolite) [periplasm] | several | - | - | -
beta-glucuronidase reaction product export Gemfibrozil, periplasmatic | Gemfibrozil [cytosol] → Gemfibrozil [periplasm] | several | - | - | -
Gemfibrozil diffusion extracellular to periplasm | Gemfibrozil [extracellular space] ⇌ Gemfibrozil [periplasm] | several | - | - | -
Guanosine diffusion extracellular to periplasm | Guanosine [extracellular space] ⇌ Guanosine [periplasm] | several | - | - | -
Guanosine Transport in via Proton Symport Reversible, periplasmatic | Guanosine [periplasm] + proton [periplasm] ⇌ Guanosine [cytosol] + proton [cytosol] | several | - | - | -
glucuronide-thiomethyl-acetaminophen conjugate diffusion extracellular to periplasm | glucuronide-thiomethyl-acetaminophen conjugate [extracellular space] ⇌ glucuronide-thiomethyl-acetaminophen conjugate [periplasm] | several | - | - | -
Glucuronate transport in via proton symport glucuronide-thiomethyl-acetaminophen conjugate, periplasmatic | glucuronide-thiomethyl-acetaminophen conjugate [periplasm] + proton [periplasm] → glucuronide-thiomethyl-acetaminophen conjugate [cytosol] + proton [cytosol] | several | - | - | -
Water diffusion extracellular to periplasm | Water [extracellular space] ⇌ Water [periplasm] | several | - | - | -
H2O Transport via Diffusion, periplasmatic | Water [periplasm] ⇌ Water [cytosol] | several | - | - | -
hydrogen transport, periplasmatic | Hydrogen [cytosol] ⇌ Hydrogen [periplasm] | several | - | - | -
Hydrogen diffusion extracellular to periplasm | Hydrogen [extracellular space] ⇌ Hydrogen [periplasm] | several | - | - | -
Hexadecanoate (n-C16:0) diffusion extracellular to periplasm | Hexadecanoate (n-C16:0) [extracellular space] ⇌ Hexadecanoate (n-C16:0) [periplasm] | several | - | - | -
Hexadecanoate transport via proton symport, periplasmatic | proton [periplasm] + Hexadecanoate (n-C16:0) [periplasm] → proton [cytosol] + Hexadecanoate (n-C16:0) [cytosol] | several | - | - | -
hexanesulfonate diffusion extracellular to periplasm | hexanesulfonate [extracellular space] ⇌ hexanesulfonate [periplasm] | several | - | - | -
hexanesulfonate transport via ABC system, periplasmatic | ATP [cytosol] + Water [cytosol] + hexanesulfonate [periplasm] → ADP [cytosol] + proton [cytosol] + hexanesulfonate [cytosol] + hydrogenphosphate [cytosol] | several | - | - | -
Mercury (Hg+2) ABC transporter, periplasmatic | ATP [cytosol] + Water [cytosol] + Hg2+ [cytosol] → ADP [cytosol] + proton [cytosol] + Hg2+ [periplasm] + hydrogenphosphate [cytosol] | several | - | - | -
Hg2+ diffusion extracellular to periplasm | Hg2+ [extracellular space] ⇌ Hg2+ [periplasm] | several | - | - | -
L-histidine diffusion extracellular to periplasm | L-histidine [extracellular space] ⇌ L-histidine [periplasm] | several | - | - | -
Transport of L-Histidine by Y+ Transporter, periplasmatic | L-histidine [cytosol] ⇌ L-histidine [periplasm] | several | - | - | -
L-histidine transport via ABC system, periplasmatic | ATP [cytosol] + Water [cytosol] + L-histidine [periplasm] → ADP [cytosol] + proton [cytosol] + L-histidine [cytosol] + hydrogenphosphate [cytosol] | several | 3.6.3.21 | - | -
L histidine transport in via proton symport, periplasmatic | proton [periplasm] + L-histidine [periplasm] → proton [cytosol] + L-histidine [cytosol] | several | - | - | -
Hesperetin 3,7-Diglucuronide diffusion extracellular to periplasm | Hesperetin 3,7-Diglucuronide [extracellular space] ⇌ Hesperetin 3,7-Diglucuronide [periplasm] | several | - | - | -
Glucuronate transport in via proton symport Hesperetin 3 7-Diglucuronide, periplasmatic | proton [periplasm] + Hesperetin 3,7-Diglucuronide [periplasm] → proton [cytosol] + Hesperetin 3,7-Diglucuronide [cytosol] | several | - | - | -
Hesperetin 3-O-Glucuronide 7-Sulfate diffusion extracellular to periplasm | Hesperetin 3-O-Glucuronide 7-Sulfate [extracellular space] ⇌ Hesperetin 3-O-Glucuronide 7-Sulfate [periplasm] | several | - | - | -
Glucuronate transport in via proton symport Hesperetin 3-O-Glucuronide 7-Sulfate, periplasmatic | proton [periplasm] + Hesperetin 3-O-Glucuronide 7-Sulfate [periplasm] → proton [cytosol] + Hesperetin 3-O-Glucuronide 7-Sulfate [cytosol] | several | - | - | -
Hesperetin 3-O-Glucuronide (Aglycone Of Hesperidin) diffusion extracellular to periplasm | Hesperetin 3-O-Glucuronide (Aglycone Of Hesperidin) [extracellular space] ⇌ Hesperetin 3-O-Glucuronide (Aglycone Of Hesperidin) [periplasm] | several | - | - | -
Glucuronate transport in via proton symport Hesperetin 3-O-Glucuronide (Aglycone Of Hesperidin), periplasmatic | proton [periplasm] + Hesperetin 3-O-Glucuronide (Aglycone Of Hesperidin) [periplasm] → proton [cytosol] + Hesperetin 3-O-Glucuronide (Aglycone Of Hesperidin) [cytosol] | several | - | - | -
beta-glucuronidase reaction product export Hesperetin 3-O-Glucuronide (Aglycone Of Hesperidin), periplasmatic | Hesperetin 3-O-Glucuronide (Aglycone Of Hesperidin) [cytosol] → Hesperetin 3-O-Glucuronide (Aglycone Of Hesperidin) [periplasm] | several | - | - | -
beta-glucuronidase reaction product export Hesperetin 3-O-Sulfate, periplasmatic | Hesperetin 3-O-Sulfate [cytosol] → Hesperetin 3-O-Sulfate [periplasm] | several | - | - | -
Hesperetin 3-O-Sulfate diffusion extracellular to periplasm | Hesperetin 3-O-Sulfate [extracellular space] ⇌ Hesperetin 3-O-Sulfate [periplasm] | several | - | - | -
Hesperetin 7-O-Glucuronide 3-Sulfate diffusion extracellular to periplasm | Hesperetin 7-O-Glucuronide 3-Sulfate [extracellular space] ⇌ Hesperetin 7-O-Glucuronide 3-Sulfate [periplasm] | several | - | - | -
Glucuronate transport in via proton symport Hesperetin 7-O-Glucuronide 3-Sulfate, periplasmatic | proton [periplasm] + Hesperetin 7-O-Glucuronide 3-Sulfate [periplasm] → proton [cytosol] + Hesperetin 7-O-Glucuronide 3-Sulfate [cytosol] | several | - | - | -
Hesperetin 7-O-Glucuronide (Aglycone Of Hesperidin) diffusion extracellular to periplasm | Hesperetin 7-O-Glucuronide (Aglycone Of Hesperidin) [extracellular space] ⇌ Hesperetin 7-O-Glucuronide (Aglycone Of Hesperidin) [periplasm] | several | - | - | -
Glucuronate transport in via proton symport Hesperetin 7-O-Glucuronide (Aglycone Of Hesperidin), periplasmatic | proton [periplasm] + Hesperetin 7-O-Glucuronide (Aglycone Of Hesperidin) [periplasm] → proton [cytosol] + Hesperetin 7-O-Glucuronide (Aglycone Of Hesperidin) [cytosol] | several | - | - | -
beta-glucuronidase reaction product export Hesperetin 7-O-Glucuronide (Aglycone Of Hesperidin), periplasmatic | Hesperetin 7-O-Glucuronide (Aglycone Of Hesperidin) [cytosol] → Hesperetin 7-O-Glucuronide (Aglycone Of Hesperidin) [periplasm] | several | - | - | -
beta-glucuronidase reaction product export Hesperetin 7-O-Sulfate, periplasmatic | Hesperetin 7-O-Sulfate [cytosol] → Hesperetin 7-O-Sulfate [periplasm] | several | - | - | -
Hesperetin 7-O-Sulfate diffusion extracellular to periplasm | Hesperetin 7-O-Sulfate [extracellular space] ⇌ Hesperetin 7-O-Sulfate [periplasm] | several | - | - | -
beta-glucuronidase reaction product export Hesperetin, periplasmatic | Hesperetin [cytosol] → Hesperetin [periplasm] | several | - | - | -
Hesperetin diffusion extracellular to periplasm | Hesperetin [extracellular space] ⇌ Hesperetin [periplasm] | several | - | - | -
Hypoxanthine diffusion extracellular to periplasm | Hypoxanthine [extracellular space] ⇌ Hypoxanthine [periplasm] | several | - | - | -
Hypoxanthine transport irreversible, periplasmatic | Hypoxanthine [periplasm] → Hypoxanthine [cytosol] | several | - | - | -
proton diffusion extracellular to periplasm | proton [extracellular space] ⇌ proton [periplasm] | several | - | - | -
ibuprofen acyl glucuronide diffusion extracellular to periplasm | ibuprofen acyl glucuronide [extracellular space] ⇌ ibuprofen acyl glucuronide [periplasm] | several | - | - | -
Glucuronate transport in via proton symport ibuprofen acyl glucuronide, periplasmatic | proton [periplasm] + ibuprofen acyl glucuronide [periplasm] → proton [cytosol] + ibuprofen acyl glucuronide [cytosol] | several | - | - | -
beta-glucuronidase reaction product export ibuprofen-S, periplasmatic | ibuprofen-S [cytosol] → ibuprofen-S [periplasm] | several | - | - | -
ibuprofen-S diffusion extracellular to periplasm | ibuprofen-S [extracellular space] ⇌ ibuprofen-S [periplasm] | several | - | - | -
L-Idonate diffusion extracellular to periplasm | L-Idonate [extracellular space] ⇌ L-Idonate [periplasm] | several | - | - | -
L-idonate transport via proton symport, reversible, periplasmatic | proton [periplasm] + L-Idonate [periplasm] ⇌ proton [cytosol] + L-Idonate [cytosol] | several | 3.6.3 | - | -
L-isoleucine diffusion extracellular to periplasm | L-isoleucine [extracellular space] ⇌ L-isoleucine [periplasm] | several | - | - | -
L-isoleucine transport via ABC system, periplasmatic | ATP [cytosol] + Water [cytosol] + L-isoleucine [periplasm] → ADP [cytosol] + proton [cytosol] + L-isoleucine [cytosol] + hydrogenphosphate [cytosol] | several | - | - | -
L-isoleucine reversible transport via proton symport, periplasmatic | proton [periplasm] + L-isoleucine [periplasm] ⇌ proton [cytosol] + L-isoleucine [cytosol] | several | - | - | -
Indomethacin Glucuronide diffusion extracellular to periplasm | Indomethacin Glucuronide [extracellular space] ⇌ Indomethacin Glucuronide [periplasm] | several | - | - | -
Glucuronate transport in via proton symport Indomethacin Glucuronide, periplasmatic | proton [periplasm] + Indomethacin Glucuronide [periplasm] → proton [cytosol] + Indomethacin Glucuronide [cytosol] | several | - | - | -
beta-glucuronidase reaction product export Indomethacin, periplasmatic | Indomethacin [cytosol] → Indomethacin [periplasm] | several | - | - | -
Indomethacin diffusion extracellular to periplasm | Indomethacin [extracellular space] ⇌ Indomethacin [periplasm] | several | - | - | -
indole-3-acetate diffusion extracellular to periplasm | indole-3-acetate [extracellular space] ⇌ indole-3-acetate [periplasm] | several | - | - | -
Indole-3-acetate transport in via proton symport reversible, periplasmatic | proton [periplasm] + indole-3-acetate [periplasm] ⇌ proton [cytosol] + indole-3-acetate [cytosol] | several | - | - | -
Indole diffusion extracellular to periplasm | Indole [extracellular space] ⇌ Indole [periplasm] | several | - | - | -
Indole transport via proton symport, reversible, periplasmatic | proton [periplasm] + Indole [periplasm] ⇌ proton [cytosol] + Indole [cytosol] | several | - | - | -
Inosine diffusion extracellular to periplasm | Inosine [extracellular space] ⇌ Inosine [periplasm] | several | - | - | -
Inosine Transport in via Proton Symport, Reversible, periplasmatic | proton [periplasm] + Inosine [periplasm] ⇌ proton [cytosol] + Inosine [cytosol] | several | - | - | -
Indanyl Glucuronide M1 diffusion extracellular to periplasm | Indanyl Glucuronide M1 [extracellular space] ⇌ Indanyl Glucuronide M1 [periplasm] | several | - | - | -
Glucuronate transport in via proton symport Indanyl Glucuronide M1, periplasmatic | proton [periplasm] + Indanyl Glucuronide M1 [periplasm] → proton [cytosol] + Indanyl Glucuronide M1 [cytosol] | several | - | - | -
beta-glucuronidase reaction product export Indinavir, periplasmatic | Indinavir [cytosol] → Indinavir [periplasm] | several | - | - | -
Indinavir diffusion extracellular to periplasm | Indinavir [extracellular space] ⇌ Indinavir [periplasm] | several | - | - | -
Isethionic acid diffusion extracellular to periplasm | Isethionic acid [extracellular space] ⇌ Isethionic acid [periplasm] | several | - | - | -
isethionate transport via ABC system, periplasmatic | ATP [cytosol] + Water [cytosol] + Isethionic acid [periplasm] → ADP [cytosol] + proton [cytosol] + Isethionic acid [cytosol] + hydrogenphosphate [cytosol] | several | - | - | -
Isoniazid diffusion extracellular to periplasm | Isoniazid [extracellular space] ⇌ Isoniazid [periplasm] | several | - | - | -
Isoniazid permease, periplasmatic | Isoniazid [periplasm] ⇌ Isoniazid [cytosol] | several | - | - | -
Isosorbide 5-Mononitrate 2-Beta-D-Glucuronide diffusion extracellular to periplasm | Isosorbide 5-Mononitrate 2-Beta-D-Glucuronide [extracellular space] ⇌ Isosorbide 5-Mononitrate 2-Beta-D-Glucuronide [periplasm] | several | - | - | -
Glucuronate transport in via proton symport Isosorbide 5-Mononitrate 2-Beta-D-Glucuronide, periplasmatic | proton [periplasm] + Isosorbide 5-Mononitrate 2-Beta-D-Glucuronide [periplasm] → proton [cytosol] + Isosorbide 5-Mononitrate 2-Beta-D-Glucuronide [cytosol] | several | - | - | -
beta-glucuronidase reaction product export Isosorbide 5-Mononitrate, periplasmatic | Isosorbide 5-Mononitrate [cytosol] → Isosorbide 5-Mononitrate [periplasm] | several | - | - | -
Isosorbide 5-Mononitrate  diffusion extracellular to periplasm | Isosorbide 5-Mononitrate [extracellular space] ⇌ Isosorbide 5-Mononitrate [periplasm] | several | - | - | -
Ketoprofen Glucuronide diffusion extracellular to periplasm | Ketoprofen Glucuronide [extracellular space] ⇌ Ketoprofen Glucuronide [periplasm] | several | - | - | -
Glucuronate transport in via proton symport Ketoprofen Glucuronide, periplasmatic | proton [periplasm] + Ketoprofen Glucuronide [periplasm] → proton [cytosol] + Ketoprofen Glucuronide [cytosol] | several | - | - | -
beta-glucuronidase reaction product export Ketoprofen (2-(3-Benzoylphenyl)Propionic Acid), periplasmatic | Ketoprofen (2-(3-Benzoylphenyl)Propionic Acid) [cytosol] → Ketoprofen (2-(3-Benzoylphenyl)Propionic Acid) [periplasm] | several | - | - | -
Ketoprofen (2-(3-Benzoylphenyl)Propionic Acid) diffusion extracellular to periplasm | Ketoprofen (2-(3-Benzoylphenyl)Propionic Acid) [extracellular space] ⇌ Ketoprofen (2-(3-Benzoylphenyl)Propionic Acid) [periplasm] | several | - | - | -
potassium diffusion extracellular to periplasm | potassium [extracellular space] ⇌ potassium [periplasm] | several | - | - | -
potassium transport via uniport reversible (facilitated diffusion), periplasmatic | potassium [periplasm] ⇌ potassium [cytosol] | several | - | - | -
potassium proton antiporter irreversible, periplasmatic | proton [periplasm] + potassium [cytosol] → proton [cytosol] + potassium [periplasm] | several | - | - | -
Lactulose diffusion extracellular to periplasm | Lactulose [extracellular space] ⇌ Lactulose [periplasm] | several | - | - | -
Lactulose transport via proton symport, periplasmatic | proton [periplasm] + Lactulose [periplasm] ⇌ proton [cytosol] + Lactulose [cytosol] | several | - | - | -
D-lactate diffusion extracellular to periplasm | D-lactate [extracellular space] ⇌ D-lactate [periplasm] | several | - | - | -
D-Lactate Transport via Proton Symport, periplasmatic | proton [periplasm] + D-lactate [periplasm] ⇌ proton [cytosol] + D-lactate [cytosol] | several | - | - | -
L-lactate diffusion extracellular to periplasm | L-lactate [extracellular space] ⇌ L-lactate [periplasm] | several | - | - | -
L-Lactate Reversible Transport via Proton Symport, periplasmatic | proton [periplasm] + L-lactate [periplasm] ⇌ proton [cytosol] + L-lactate [cytosol] | several | - | - | -
Lactose diffusion extracellular to periplasm | Lactose [extracellular space] ⇌ Lactose [periplasm] | several | - | - | -
lactose transport via ABC system (import), periplasmatic | ATP [cytosol] + Water [cytosol] + Lactose [periplasm] → ADP [cytosol] + proton [cytosol] + Lactose [cytosol] + hydrogenphosphate [cytosol] | several | - | - | -
Lactose transport via proton symport, periplasmatic | proton [periplasm] + Lactose [periplasm] ⇌ proton [cytosol] + Lactose [cytosol] | several | - | - | -
L-cysteate(1-) diffusion extracellular to periplasm | L-cysteate(1-) [extracellular space] ⇌ L-cysteate(1-) [periplasm] | several | - | - | -
L-cysteate transport via ABC system, periplasmatic | L-cysteate(1-) [periplasm] + ATP [cytosol] + Water [cytosol] → L-cysteate(1-) [cytosol] + ADP [cytosol] + proton [cytosol] + hydrogenphosphate [cytosol] | several | - | - | -
L-leucine diffusion extracellular to periplasm | L-leucine [extracellular space] ⇌ L-leucine [periplasm] | several | - | - | -
L-leucine transport via ABC system, periplasmatic | ATP [cytosol] + Water [cytosol] + L-leucine [periplasm] → ADP [cytosol] + proton [cytosol] + L-leucine [cytosol] + hydrogenphosphate [cytosol] | several | - | - | -
L-leucine reversible transport via proton symport, periplasmatic | proton [periplasm] + L-leucine [periplasm] ⇌ proton [cytosol] + L-leucine [cytosol] | several | - | - | -
beta-glucuronidase reaction product export Losartan-E3174/ losartan-M6, periplasmatic | Losartan-E3174/ losartan-M6 [cytosol] → Losartan-E3174/ losartan-M6 [periplasm] | several | - | - | -
Losartan-E3174/ losartan-M6 diffusion extracellular to periplasm | Losartan-E3174/ losartan-M6 [extracellular space] ⇌ Losartan-E3174/ losartan-M6 [periplasm] | several | - | - | -
Losartan-N1-glucuronide diffusion extracellular to periplasm | Losartan-N1-glucuronide [extracellular space] ⇌ Losartan-N1-glucuronide [periplasm] | several | - | - | -
Glucuronate transport in via proton symport Losartan-N1-glucuronide, periplasmatic | proton [periplasm] + Losartan-N1-glucuronide [periplasm] → proton [cytosol] + Losartan-N1-glucuronide [cytosol] | several | - | - | -
Losartan-M4 (glucuronide derivative) diffusion extracellular to periplasm | Losartan-M4 (glucuronide derivative) [extracellular space] ⇌ Losartan-M4 (glucuronide derivative) [periplasm] | several | - | - | -
Glucuronate transport in via proton symport Losartan-M4 (glucuronide derivative), periplasmatic | proton [periplasm] + Losartan-M4 (glucuronide derivative) [periplasm] → proton [cytosol] + Losartan-M4 (glucuronide derivative) [cytosol] | several | - | - | -
Losartan-N2-glucuronide / Losartan-M7 diffusion extracellular to periplasm | Losartan-N2-glucuronide / Losartan-M7 [extracellular space] ⇌ Losartan-N2-glucuronide / Losartan-M7 [periplasm] | several | - | - | -
Glucuronate transport in via proton symport Losartan-N2-glucuronide / Losartan-M7, periplasmatic | proton [periplasm] + Losartan-N2-glucuronide / Losartan-M7 [periplasm] → proton [cytosol] + Losartan-N2-glucuronide / Losartan-M7 [cytosol] | several | - | - | -
beta-glucuronidase reaction product export Losartan, periplasmatic | Losartan [cytosol] → Losartan [periplasm] | several | - | - | -
Losartan diffusion extracellular to periplasm | Losartan [extracellular space] ⇌ Losartan [periplasm] | several | - | - | -
Glycodeoxycholic Acid diffusion extracellular to periplasm | Glycodeoxycholic Acid [extracellular space] ⇌ Glycodeoxycholic Acid [periplasm] | several | - | - | -
Maltohexaose diffusion extracellular to periplasm | Maltohexaose [extracellular space] ⇌ Maltohexaose [periplasm] | several | - | - | -
maltohexaose transport via ABC system, periplasmatic | ATP [cytosol] + Water [cytosol] + Maltohexaose [periplasm] → ADP [cytosol] + proton [cytosol] + Maltohexaose [cytosol] + hydrogenphosphate [cytosol] | several | - | - | -
maltotriose diffusion extracellular to periplasm | maltotriose [extracellular space] ⇌ maltotriose [periplasm] | several | - | - | -
Maltotriose transport via ABC system, periplasmatic | ATP [cytosol] + Water [cytosol] + maltotriose [periplasm] → ADP [cytosol] + proton [cytosol] + maltotriose [cytosol] + hydrogenphosphate [cytosol] | several | 3.6.3 | - | -
Maltose diffusion extracellular to periplasm | Maltose [extracellular space] ⇌ Maltose [periplasm] | several | - | - | -
maltose transport via ABC system, periplasmatic | ATP [cytosol] + Water [cytosol] + Maltose [periplasm] → ADP [cytosol] + proton [cytosol] + Maltose [cytosol] + hydrogenphosphate [cytosol] | several | 3.6.3.19 | - | -
maltose transport via PEP:Pyr PTS, periplasmatic | Maltose [periplasm] + Phosphoenolpyruvate [cytosol] → Maltose 6-phosphate [cytosol] + Pyruvate [cytosol] | several | - | - | -
(S)-malate(2-) diffusion extracellular to periplasm | L-malate [extracellular space] ⇌ L-malate [periplasm] | several | - | - | -
Malate transport via proton symport (2 H), periplasmatic | 2 proton [periplasm] + L-malate [periplasm] → 2 proton [cytosol] + L-malate [cytosol] | several | - | - | -
L-malate reversible transport via proton symport, periplasmatic | proton [periplasm] + L-malate [periplasm] ⇌ proton [cytosol] + L-malate [cytosol] | several | - | - | -
D-Mannose 6-phosphate diffusion extracellular to periplasm | D-Mannose 6-phosphate [extracellular space] ⇌ D-Mannose 6-phosphate [periplasm] | several | - | - | -
Mannose-6-phosphate transport via phosphate antiport, periplasmatic | D-Mannose 6-phosphate [periplasm] + 2 hydrogenphosphate [cytosol] → D-Mannose 6-phosphate [cytosol] + 2 hydrogenphosphate [periplasm] | several | - | - | -
mannotriose (beta-1,4) diffusion extracellular to periplasm | mannotriose (beta-1,4) [extracellular space] ⇌ mannotriose (beta-1,4) [periplasm] | several | - | - | -
mannotriose transport via ABC transporter, periplasmatic | ATP [cytosol] + Water [cytosol] + mannotriose (beta-1,4) [periplasm] → ADP [cytosol] + proton [cytosol] + mannotriose (beta-1,4) [cytosol] + hydrogenphosphate [cytosol] | several | - | - | -
D-Mannose diffusion extracellular to periplasm | D-Mannose [extracellular space] ⇌ D-Mannose [periplasm] | several | - | - | -
mannose transport via ABC transporter, periplasmatic | ATP [cytosol] + Water [cytosol] + D-Mannose [periplasm] → ADP [cytosol] + proton [cytosol] + D-Mannose [cytosol] + hydrogenphosphate [cytosol] | several | - | - | -
D-mannose transport via PEP:Pyr PTS, periplasmatic | D-Mannose [periplasm] + Phosphoenolpyruvate [cytosol] → D-Mannose 6-phosphate [cytosol] + Pyruvate [cytosol] | several | - | - | -
Midazolam-Glucuronide diffusion extracellular to periplasm | Midazolam-Glucuronide [extracellular space] ⇌ Midazolam-Glucuronide [periplasm] | several | - | - | -
Glucuronate transport in via proton symport Midazolam-glucuronide, periplasmatic | proton [periplasm] + Midazolam-Glucuronide [periplasm] → proton [cytosol] + Midazolam-Glucuronide [cytosol] | several | - | - | -
Midazolam Glucuronide diffusion extracellular to periplasm | Midazolam Glucuronide [extracellular space] ⇌ Midazolam Glucuronide [periplasm] | several | - | - | -
Glucuronate transport in via proton symport Midazolam Glucuronide, periplasmatic | proton [periplasm] + Midazolam Glucuronide [periplasm] → proton [cytosol] + Midazolam Glucuronide [cytosol] | several | - | - | -
beta-glucuronidase reaction product export Midazolam, periplasmatic | Midazolam [cytosol] → Midazolam [periplasm] | several | - | - | -
Midazolam diffusion extracellular to periplasm | Midazolam [extracellular space] ⇌ Midazolam [periplasm] | several | - | - | -
Melibiose diffusion extracellular to periplasm | Melibiose [extracellular space] ⇌ Melibiose [periplasm] | several | - | - | -
Melibiose transport in via symport, reversible, periplasmatic | proton [periplasm] + Melibiose [periplasm] ⇌ proton [cytosol] + Melibiose [cytosol] | several | - | - | -
methanol diffusion extracellular to periplasm | methanol [extracellular space] ⇌ methanol [periplasm] | several | - | - | -
Methanol Diffusion, periplasmatic | methanol [periplasm] ⇌ methanol [cytosol] | several | - | - | -
L-methionyl-L-alanine diffusion extracellular to periplasm | L-methionyl-L-alanine [extracellular space] ⇌ L-methionyl-L-alanine [periplasm] | several | - | - | -
L-methionyl-L-alanine transport via ABC system, periplasmatic | ATP [cytosol] + Water [cytosol] + L-methionyl-L-alanine [periplasm] → ADP [cytosol] + proton [cytosol] + L-methionyl-L-alanine [cytosol] + hydrogenphosphate [cytosol] | several | - | - | -
L-methionine-R-sulfoxide diffusion extracellular to periplasm | L-methionine-R-sulfoxide [extracellular space] ⇌ L-methionine-R-sulfoxide [periplasm] | several | - | - | -
L-methionine R-oxide transport via ABC system, periplasmatic | ATP [cytosol] + Water [cytosol] + L-methionine-R-sulfoxide [periplasm] → ADP [cytosol] + proton [cytosol] + L-methionine-R-sulfoxide [cytosol] + hydrogenphosphate [cytosol] | several | - | - | -
L-Methionine Sulfoxide diffusion extracellular to periplasm | L-Methionine Sulfoxide [extracellular space] ⇌ L-Methionine Sulfoxide [periplasm] | several | - | - | -
L-methionine S-oxide transport via ABC system, periplasmatic | ATP [cytosol] + Water [cytosol] + L-Methionine Sulfoxide [periplasm] → ADP [cytosol] + proton [cytosol] + L-Methionine Sulfoxide [cytosol] + hydrogenphosphate [cytosol] | several | - | - | -
D-Methionine diffusion extracellular to periplasm | D-Methionine [extracellular space] ⇌ D-Methionine [periplasm] | several | - | - | -
D-methionine transport via ABC system, periplasmatic | ATP [cytosol] + Water [cytosol] + D-Methionine [periplasm] → ADP [cytosol] + proton [cytosol] + D-Methionine [cytosol] + hydrogenphosphate [cytosol] | several | - | - | -
L-methionine diffusion extracellular to periplasm | L-methionine [extracellular space] ⇌ L-methionine [periplasm] | several | - | - | -
L-methionine transport via ABC system, periplasmatic | ATP [cytosol] + Water [cytosol] + L-methionine [periplasm] → ADP [cytosol] + proton [cytosol] + L-methionine [cytosol] + hydrogenphosphate [cytosol] | several | - | - | -
magnesium diffusion extracellular to periplasm | magnesium [extracellular space] ⇌ magnesium [periplasm] | several | - | - | -
magnesium transport via ABC system, periplasmatic | ATP [cytosol] + Water [cytosol] + magnesium [periplasm] → ADP [cytosol] + proton [cytosol] + magnesium [cytosol] + hydrogenphosphate [cytosol] | several | - | - | -
magnesium transport in/out via permease (no H+), periplasmatic | magnesium [cytosol] ⇌ magnesium [periplasm] | several | - | - | -
Misonidazole Glucuronide diffusion extracellular to periplasm | Misonidazole Glucuronide [extracellular space] ⇌ Misonidazole Glucuronide [periplasm] | several | - | - | -
Glucuronate transport in via proton symport Misonidazole Glucuronide, periplasmatic | proton [periplasm] + Misonidazole Glucuronide [periplasm] → proton [cytosol] + Misonidazole Glucuronide [cytosol] | several | - | - | -
beta-glucuronidase reaction product export Misonidazole, periplasmatic | Misonidazole [cytosol] → Misonidazole [periplasm] | several | - | - | -
Misonidazole diffusion extracellular to periplasm | Misonidazole [extracellular space] ⇌ Misonidazole [periplasm] | several | - | - | -
Menaquinone Secretion/ Uptake (Menaquinone 8), periplasmatic | Menaquinone 8 [cytosol] ⇌ Menaquinone 8 [periplasm] | several | - | - | -
Menaquinone 8 diffusion extracellular to periplasm | Menaquinone 8 [extracellular space] ⇌ Menaquinone 8 [periplasm] | several | - | - | -
Mn2+ diffusion extracellular to periplasm | Mn2+ [extracellular space] ⇌ Mn2+ [periplasm] | several | - | - | -

Subsystem: Transport, periplasmatic